One subsystem of Salmonella_typhimurium_LT2_SEED_model (yw595/SEED), a genome-scale metabolic model of Salmonella enterica subsp. enterica serovar Typhimurium str. LT2: 10 reactions and 10 genes.

1. D-Glucose-6-phosphate ketol-isomerase, EC 5.3.1.9
   D-glucose-6-phosphate <-> D-fructose-6-phosphate  (cytosol)
   Genes: peg.4059

2. L-Glutamine:D-fructose-6-phosphate aminotransferase (hexose, EC 2.6.1.16
   L-Glutamine + D-fructose-6-phosphate <-> L-Glutamate + D-Glucosamine phosphate  (cytosol)
   Genes: peg.3734

3. D-Glucosamine-6-phosphate ketol-isomerase(deaminating), EC 3.5.99.6
   H2O + D-Glucosamine phosphate -> NH3 + D-fructose-6-phosphate  (cytosol)
   Genes: peg.657

4. beta-D-Glucose 6-phosphate ketol-isomerase, EC 5.3.1.9
   beta-D-Glucose 6-phosphate <-> D-fructose-6-phosphate  (cytosol)
   Genes: peg.4059

5. D-Glucose-6-phosphate:NADP+ 1-oxoreductase, EC 1.1.1.363, 1.1.1.49
   NADP + D-glucose-6-phosphate <-> NADPH + H+ + 6-phospho-D-glucono-1-5-lactone  (cytosol)
   Genes: peg.1826

6. 6-Phospho-D-glucono-1,5-lactone lactonohydrolase, EC 3.1.1.31
   H2O + 6-phospho-D-glucono-1-5-lactone <-> H+ + 6-Phospho-D-gluconate  (cytosol)
   Genes: peg.752

7. 6-Phospho-D-gluconate hydro-lyase, EC 4.2.1.12
   6-Phospho-D-gluconate -> H2O + 2-Keto-3-deoxy-6-phosphogluconate  (cytosol)
   Genes: peg.1825

8. 2-dehydro-3-deoxy-D-gluconate-6-phosphate, EC 4.1.2.-, 4.1.2.14
   2-Keto-3-deoxy-6-phosphogluconate <-> Pyruvate + Glyceraldehyde3-phosphate  (cytosol)
   Genes: peg.1824

9. D-Fructose-1,6-bisphosphate D-glyceraldehyde-3-phosphate-lyase, EC 4.1.2.13
   D-fructose-1,6-bisphosphate <-> Glycerone-phosphate + Glyceraldehyde3-phosphate  (cytosol)
   Genes: (peg.2066) or (peg.2961)

10. 6-Phospho-D-gluconate:NADP+ 2-oxidoreductase (decarboxylating), EC 1.1.1.351, 1.1.1.44
   NADP + 6-Phospho-D-gluconate -> NADPH + CO2 + D-Ribulose5-phosphate  (cytosol)
   Genes: peg.2006

Genes: peg.4059, peg.1826, peg.2066, peg.2961, peg.3734, peg.1825, peg.2006, peg.1824, peg.752, peg.657

Subsystem: Formaldehyde assimilation: Ribulose monophosphate pathway